EcuniculiEC2 (maureencarey/paradigm): Membrane Lipid Metabolism
Organism: an organism or community that the file does not name
10 reactions and 1 gene.
The model file names no subsystems; reactions are grouped by the subsystem or pathway that their identifiers have in BiGG, VMH, KEGG or MetaCyc, so a group may be only a fragment of its pathway.

reaction | equation | compartment | EC | gene rule | PMID
ACACT8r: Acetyl-CoA acyltransferase (hexadecanoyl-CoA), (r) | 3-Oxooctadecanoyl-CoA + CoA => Acetyl-CoA + Palmitoyl-CoA (n-C16:0CoA) | cytosol | - | AEWQ_060870-t26_1-p1 | -
ACACT2r: Acetyl-CoA C-acyltransferase (butanoyl-CoA) (r) | Acetyl-CoA + Butanoyl-CoA => 3-Oxohexanoyl-CoA + CoA | cytosol | 2.3.1.16, 2.3.1.9 | AEWQ_060870-t26_1-p1 | -
ACACT3r: Acetyl-CoA C-acyltransferase (hexanoyl-CoA) (r) | Acetyl-CoA + Hexanoyl-CoA (n-C6:0CoA) => 3-Oxooctanoyl-CoA + CoA | cytosol | 2.3.1.9 | AEWQ_060870-t26_1-p1 | -
VCACT: Acetyl-CoA C-acyltransferase (3-oxovaleryl-CoA) | Acetyl-CoA + Propanoyl-CoA => 3-Ocopentanoyl-CoA + CoA | cytosol | - | AEWQ_060870-t26_1-p1 | -
ACACT1r: Acetyl-CoA C-acetyltransferase | 2 Acetyl-CoA => Acetoacetyl-CoA + CoA | cytosol | 2.3.1.9 | AEWQ_060870-t26_1-p1 | -
KAT1: 3-ketoacyl-CoA thiolase | Acetoacetyl-CoA + CoA => 2 Acetyl-CoA | cytosol | 2.3.1.9 | AEWQ_060870-t26_1-p1 | -
ACACT4r: Acetyl-CoA C-acyltransferase (octanoyl-CoA) (r) | Acetyl-CoA + Octanoyl-CoA (n-C8:0CoA) => 3-Oxodecanoyl-CoA + CoA | cytosol | 2.3.1.16, 2.3.1.9 | AEWQ_060870-t26_1-p1 | -
ACACT5r: Acetyl-CoA C-acyltransferase (decanoyl-CoA) (r) | Acetyl-CoA + Decanoyl-CoA (n-C10:0CoA) => 3-Oxododecanoyl-CoA + CoA | cytosol | 2.3.1.9 | AEWQ_060870-t26_1-p1 | -
ACACT6r: Acetyl-CoA C-acyltransferase (dodecanoyl-CoA) (r) | Acetyl-CoA + Dodecanoyl-CoA (n-C12:0CoA) => 3-Oxotetradecanoyl-CoA + CoA | cytosol | 2.3.1.16, 2.3.1.9 | AEWQ_060870-t26_1-p1 | -
ACACT7r: Acetyl-CoA C-acyltransferase (tetradecanoyl-CoA) (r) | Acetyl-CoA + Tetradecanoyl-CoA (n-C14:0CoA) => 3-Oxohexadecanoyl-CoA + CoA | cytosol | 2.3.1.16, 2.3.1.155, 2.3.1.9 | AEWQ_060870-t26_1-p1 | -